# Ubiquinone and other terpenoid-quinone biosynthesis - Helicobacter pylori OK310
KEGG pathway hpyl00130
Organism: Helicobacter pylori OK310 (Prokaryotes > Bacteria > Campylobacterota > Helicobacter)
The steps and any description are KEGG's general ones. This genome's genes are matched to them by orthology.
Class: Metabolism > Metabolism of cofactors and vitamins

Ubiquinone (UQ), also called coenzyme Q, and plastoquinone (PQ) are electron carriers in oxidative phosphorylation and photosynthesis, respectively. The quinoid nucleus of ubiquinone is derived from the shikimate pathway; 4-hydroxybenzoate is directly formed from chorismate in bacteria, while it can be formed from either chorismate or tyrosine in yeast. The following biosynthesis of terpenoid moiety involves reactions of prenylation, decarboxylation, and three hydroxylations alternating with three methylations. The order of these reactions are somewhat different between bacteria and yeast. Phylloquinone (vitamin K1), menaquinone (vitamin K2), and tocopherol (vitamin E) are fat-soluble vitamins. Phylloquinone is a compound present in all photosynthetic plants serving as a cofactor for photosystem I-mediated electron transport. Menaquinone is an obligatory component of the electron-transfer pathway in bacteria.

Menaquinone biosynthesis, modified futalosine pathway (module M00931, complete in this genome):
1. Chorismate => 3-[(1-Carboxyvinyl)oxy]benzoate. Chorismate <=> 3-[(1-Carboxyvinyl)oxy]benzoate + H2O (R10666, EC 4.2.1.151). Catalysed by chorismate dehydratase: HPOK310_0565.
2. 3-[(1-Carboxyvinyl)oxy]benzoate => 6-Amino-6-deoxyfutalosine. S-Adenosyl-L-methionine + 3-[(1-Carboxyvinyl)oxy]benzoate + H2O <=> 6-Amino-6-deoxyfutalosine + L-Methionine + HCO3- (R10667, EC 2.5.1.120). Catalysed by aminodeoxyfutalosine synthase: HPOK310_0648.
3. 6-Amino-6-deoxyfutalosine => Dehypoxanthine futalosine. 6-Amino-6-deoxyfutalosine + H2O <=> Dehypoxanthine futalosine + Adenine (R10668, EC 3.2.2.30). Catalysed by adenosylhomocysteine/aminodeoxyfutalosine nucleosidase: HPOK310_0102.
4. Dehypoxanthine futalosine => Cyclic dehypoxanthine futalosine. Dehypoxanthine futalosine + S-Adenosyl-L-methionine <=> Cyclic dehypoxanthine futalosine + 5'-Deoxyadenosine + L-Methionine (R08588, EC 1.21.98.1). Catalysed by cyclic dehypoxanthinyl futalosine synthase: HPOK310_0650.
5. Cyclic dehypoxanthine futalosine => 1,4-Dihydroxy-6-naphthoate. Cyclic dehypoxanthine futalosine <=> 1,4-Dihydroxy-6-naphthoate + Glycerone (R08589, EC 4.1.99.29). Catalysed by 5,8-dihydroxy-2-naphthoate synthase: HPOK310_0159.

Further reactions:
  4-Hydroxybenzoate + all-trans-Polyprenyl diphosphate => 4-Hydroxy-3-polyprenylbenzoate. all-trans-Polyprenyl diphosphate + 4-Hydroxybenzoate <=> 4-Hydroxy-3-polyprenylbenzoate + Diphosphate (R05000, EC 2.5.1.39). Catalysed by 4-hydroxybenzoate polyprenyltransferase: ubiA (HPOK310_0039).
  2-Methoxy-6-all-trans-polyprenyl-1,4-benzoquinol => 5-Methoxy-2-methyl-3-(all-trans-polyprenyl)benzene-1,4-diol. S-Adenosyl-L-methionine + 2-Methoxy-6-all-trans-polyprenyl-1,4-benzoquinol <=> S-Adenosyl-L-homocysteine + 5-Methoxy-2-methyl-3-(all-trans-polyprenyl)benzene-1,4-diol (R09737, EC 2.1.1.201). Catalysed by demethylmenaquinone methyltransferase / 2-methoxy-6-polyprenyl-1,4-benzoquinol methylase: ubiE (HPOK310_1332).
  Demethylmenaquinol => Menaquinol. Demethylmenaquinol + S-Adenosyl-L-methionine <=> Menaquinol + S-Adenosyl-L-homocysteine (R09736, EC 2.1.1.163). Catalysed by demethylmenaquinone methyltransferase / 2-methoxy-6-polyprenyl-1,4-benzoquinol methylase: ubiE.
  4-Hydroxy-3-polyprenylbenzoate => 2-Polyprenylphenol. 2-Polyprenylphenol + CO2 <=> 4-Hydroxy-3-polyprenylbenzoate (R04985, EC 4.1.1.98). Catalysed by 4-hydroxy-3-polyprenylbenzoate decarboxylase: yigC (HPOK310_0956); flavin prenyltransferase: ubiD (HPOK310_1325).
  6-Amino-6-deoxyfutalosine => Futalosine. 6-Amino-6-deoxyfutalosine + H2O <=> Futalosine + Ammonia (R10695, EC 3.5.4.40). Catalysed by aminodeoxyfutalosine deaminase: orf1 (HPOK310_0271).
  2-Polyprenyl-6-methoxy-1,4-benzoquinone + S-Adenosyl-L-methionine <=> 2-Polyprenyl-3-methyl-6-methoxy-1,4-benzoquinone + S-Adenosyl-L-homocysteine (R08774). Catalysed by demethylmenaquinone methyltransferase / 2-methoxy-6-polyprenyl-1,4-benzoquinol methylase: ubiE.

Modules complete in this genome:
  Menaquinone biosynthesis, modified futalosine pathway (M00931)
